Galactose metabolism in an organism or community that the file does not name
Subsystem of SRR9275011.asm1 (Gibbons-Lab/2021_microbiome_course_data), a genome-scale metabolic model of an organism or community that the file does not name. It holds 3 reactions and 2 genes.
The model file names no subsystems; reactions are grouped by the subsystem or pathway that their identifiers have in BiGG, VMH, KEGG or MetaCyc, so a group may be only a fragment of its pathway.

1. Galactose-6-phosphate isomerase
   D-Galactose 6-phosphate ⇌ D-Tagatose 6-phosphate  (cytosol)
   MetaNetX MNXR99928

2. Galactose 1 phosphate uridylyltransferase, EC 2.7.7.10, 2.7.7.64
   Alpha-D-Galactose 1-phosphate + H+ + UTP ⇌ Diphosphate + UDPgalactose  (cytosol)
   Genes: k141_69_80
   Rhea 14209, 14210; KEGG R00502; MetaNetX MNXR100014

3. Raffinose galactohydrolase, EC 3.2.1.22
   H2O + Raffinose → D-Galactose + Sucrose  (cytosol)
   Genes: k141_58_7
   KEGG R01103, R06070; MetaNetX MNXR103419

Genes: k141_69_80, k141_58_7